A KEGG organism pathway
Organism: Klebsiella pneumoniae 30660/NJST258_1 (Prokaryotes > Bacteria > Enterobacteria > Klebsiella)
Genes are placed on KEGG's reference pathway by orthology. The organism may not use every step.

[Reactions]
L-Aspartate => 4-Phospho-L-aspartate. ATP + L-Aspartate <=> ADP + 4-Phospho-L-aspartate (R00480, EC 2.7.2.4). Catalysed by aspartate kinase: KPNJ1_05181; bifunctional aspartokinase / homoserine dehydrogenase 1: KPNJ1_04744; bifunctional aspartokinase / homoserine dehydrogenase 2: KPNJ1_05362.
Sulfate => Adenylyl sulfate. ATP + Sulfate <=> Diphosphate + Adenylyl sulfate (R00529, EC 2.7.7.4). Catalysed by sulfate adenylyltransferase subunit 1: KPNJ1_01129; sulfate adenylyltransferase subunit 2: KPNJ1_01128.
Pyruvate + L-Aspartate 4-semialdehyde => (2S,4S)-4-Hydroxy-2,3,4,5-tetrahydrodipicolinate. L-Aspartate 4-semialdehyde + Pyruvate <=> (2S,4S)-4-Hydroxy-2,3,4,5-tetrahydrodipicolinate + H2O (R10147, EC 4.3.3.7). Catalysed by 4-hydroxy-tetrahydrodipicolinate synthase: KPNJ1_02010, KPNJ1_02867, KPNJ1_01522.
(2S,4S)-4-Hydroxy-2,3,4,5-tetrahydrodipicolinate => 2,3,4,5-Tetrahydrodipicolinate. 2,3,4,5-Tetrahydrodipicolinate + NAD+ + H2O <=> (2S,4S)-4-Hydroxy-2,3,4,5-tetrahydrodipicolinate + NADH + H+ (R04198, EC 1.17.1.8). Catalysed by 4-hydroxy-tetrahydrodipicolinate reductase: KPNJ1_04705.
(2S,4S)-4-Hydroxy-2,3,4,5-tetrahydrodipicolinate => 2,3,4,5-Tetrahydrodipicolinate. 2,3,4,5-Tetrahydrodipicolinate + NADP+ + H2O <=> (2S,4S)-4-Hydroxy-2,3,4,5-tetrahydrodipicolinate + NADPH + H+ (R04199, EC 1.17.1.8). Catalysed by 4-hydroxy-tetrahydrodipicolinate reductase: KPNJ1_04705.

[Other genes on the map]
KPNJ1_02719: Aspartate-semialdehyde dehydrogenase [K00133; EC 1.2.1.11]
KPNJ1_00331: Aspartate-semialdehyde dehydrogenase [K00133; EC 1.2.1.11]

The pathway described above: Monobactam biosynthesis - Klebsiella pneumoniae 30660/NJST258_1
KEGG pathway kpa00261
Class: Metabolism > Biosynthesis of other secondary metabolites
